Path2Models BMID000000142348: Glucosinolate biosynthesis
Organism: Bordetella parapertussis (strain Bpp5)
3 reactions and 2 genes.
The model assigns no subsystems; reactions are grouped by the KEGG pathway of their KEGG reaction, so a group may be only a fragment of its pathway. Arrows are two-way because the pipeline did not curate directions.

- 3-methyl-2-oxobutanoate + L-glutamate ⇌ L-valine zwitterion + 2-oxoglutarate in the intracellular. L-Valine:2-oxoglutarate aminotransferase (EC 2.6.1.42, 2.6.1.6), encoded by BN117_1114 or BN117_3305. KEGG R01214.
- 2-oxoglutarate + L-isoleucine zwitterion ⇌ (S)-3-methyl-2-oxovalerate + L-glutamate in the intracellular. L-Isoleucine:2-oxoglutarate aminotransferase (EC 2.6.1.42, 2.6.1.67), encoded by BN117_1114 or BN117_3305. KEGG R02199.
- 4-methyl-2-oxopentanoate + L-glutamate ⇌ L-leucine zwitterion + 2-oxoglutarate in the intracellular. L-Leucine:2-oxoglutarate aminotransferase (EC 2.6.1.42, 2.6.1.6, 2.6.1.67), encoded by BN117_1114 or BN117_3305. KEGG R01090.